Pathway: Glycerolipid metabolism - Agrobacterium vitis VAR03-1
KEGG pathway avf00561
Organism: Agrobacterium vitis VAR03-1 (Prokaryotes > Bacteria > Alphaproteobacteria > Agrobacterium)
Derived from the reference map by orthology, which does not show that the pathway is active here.
Only part of this genome's gene assignments is listed here.
Class: Metabolism > Lipid metabolism

[Reactions]
1-Acyl-sn-glycerol 3-phosphate => Phosphatidate. Phosphatidate + CoA <=> 1-Acyl-sn-glycerol 3-phosphate + Acyl-CoA (R02241, EC 2.3.1.51). Catalysed by 1-acyl-sn-glycerol-3-phosphate acyltransferase: plsC (RvVAR031_00760).
Glycerol => sn-Glycerol 3-phosphate. ATP + Glycerol <=> ADP + sn-Glycerol 3-phosphate (R00847, EC 2.7.1.30). Catalysed by glycerol kinase: glpK (RvVAR031_26670).
Acyl phosphate + sn-Glycerol 3-phosphate => 1-Acyl-sn-glycerol 3-phosphate. Acyl phosphate + sn-Glycerol 3-phosphate <=> 1-Acyl-sn-glycerol 3-phosphate + Orthophosphate (R12241, EC 2.3.1.275). Catalysed by acyl phosphate:glycerol-3-phosphate acyltransferase: plsY (RvVAR031_16550).
1,2-Diacyl-sn-glycerol => Phosphatidate. ATP + 1,2-Diacyl-sn-glycerol <=> ADP + Phosphatidate (R02240, EC 2.7.1.107). Catalysed by diacylglycerol kinase (ATP): dgk (RvVAR031_18110).
Digalactosyl-diacylglycerol => 1,2-Diacyl-3-beta-D-galactosyl-sn-glycerol. Digalactosyl-diacylglycerol + H2O <=> 1,2-Diacyl-3-beta-D-galactosyl-sn-glycerol + D-Galactose (R04470, EC 3.2.1.22). Catalysed by alpha-galactosidase: RvVAR031_38230, RvVAR031_38280; alpha-galactosidase: RvVAR031_33250.
1,2-Diacyl-sn-glycerol => 1,2-Diacyl-3-alpha-D-glucosyl-sn-glycerol. UDP-glucose + 1,2-Diacyl-sn-glycerol <=> UDP + 1,2-Diacyl-3-alpha-D-glucosyl-sn-glycerol (R10850, EC 2.4.1.337). Catalysed by 1,2-diacylglycerol 3-alpha-glucosyltransferase/glucuronosyltransferase: RvVAR031_26570.
Glycerol <=> Glycerone. Glycerol + NAD+ <=> Glycerone + NADH + H+ (R01034, EC 1.1.1.6). Catalysed by glycerol dehydrogenase: gldA (RvVAR031_35440).
D-Glyceraldehyde <=> D-Glycerate. D-Glyceraldehyde + NAD+ + H2O <=> D-Glycerate + NADH + H+ (R01752, EC 1.2.1.3). Catalysed by aldehyde dehydrogenase (NAD+): RvVAR031_28470, RvVAR031_43060.
D-Glycerate => 2-Phospho-D-glycerate. D-Glycerate + ATP <=> 2-Phospho-D-glycerate + ADP (R08572, EC 2.7.1.165). Catalysed by glycerate 2-kinase: RvVAR031_07590, RvVAR031_pl06570.
Glycerol <=> D-Glyceraldehyde. Glycerol + NADP+ <=> D-Glyceraldehyde + NADPH + H+ (R01041, EC 1.1.1.2). Catalysed by alcohol dehydrogenase (NADP+): adh (RvVAR031_26960).
Acyl-[acyl-carrier protein] => Acyl phosphate. Acyl-[acyl-carrier protein] + Orthophosphate <=> Acyl phosphate + Acyl-carrier protein (R12240, EC 2.3.1.274). Catalysed by phosphate acyltransferase: plsX (RvVAR031_15510).
